scoGEM: Phenylalanine, tyrosine and tryptophan biosynthesis
Organism: Streptomyces coelicolor A3(2)
1 reaction and 3 genes.
The model file names no subsystems; reactions are grouped by the subsystem or pathway that their identifiers have in BiGG, VMH, KEGG or MetaCyc, so a group may be only a fragment of its pathway.

1. chorismate pyruvate-lyase (amino-accepting; anthranilate-forming) (ATNS_nh4), EC 4.1.3.27
   chorismate + Ammonium -> Anthranilate + H2O + H+ + Pyruvate  (cytoplasm)
   Genes: SCO3213 and (SCO3214 or SCO2043)
   KEGG R00985; MetaNetX MNXR95844